blankName (saracardoso/Metabolic_Models): Ascorbate and aldarate metabolism
Organism: Homo sapiens
11 reactions and 8 genes.

- hydroxide + monodehydroascorbate -> dehydroascorbic acid + H2O in the cytosol. MAR06393, no gene assigned. PMID 11160563. Closed in the default model.
- ascorbate + lipoic acid <-> dehydroascorbic acid + dihydrolipoate in the cytosol. MAR06394 (EC 1.8.5.-), no gene assigned. PMID 11160563. MetaNetX MNXR103756.
- dehydroascorbic acid + H+ + NADPH -> ascorbate + NADP+ in the cytosol. MAR06396, encoded by GLRX2 or GLRX. MetaNetX MNXR97152.
- ascorbate + 2 H+ + 2 O2- -> dehydroascorbic acid + 2 H2O2 in the cytosol. MAR08619, no gene assigned. MetaNetX MNXR96044. Closed in the default model.
- dehydroascorbic acid + 2 GSH -> ascorbate + GSSG in the cytosol. MAR08620, no gene assigned. KEGG R01108; MetaNetX MNXR100442. Closed in the default model.
- dehydroascorbic acid + H2O -> 2,3-diketo-L-gulonate in the cytosol. MAR08621, no gene assigned. KEGG R04785; MetaNetX MNXR97151. Closed in the default model.
- 2,3-diketo-L-gulonate + H2O2 -> 2 H+ + oxalate + threonate in the cytosol. MAR08624, no gene assigned. MetaNetX MNXR97691. Closed in the default model.
- D-glucurono-6,3-lactone + H2O -> glucuronate + H+ in the endoplasmic reticulum. MAR08345, no gene assigned. MetaNetX MNXR105169. Closed in the default model.
- H2O + L-gulono-1,4-lactone -> H+ + L-gulonate in the endoplasmic reticulum. MAR08346, encoded by RGN. Rhea 42519, 42516; KEGG R02933; MetaNetX MNXR100250. Closed in the default model.
- D-glucurono-6,3-lactone + H+ + NADPH -> L-gulono-1,4-lactone + NADP+ in the cytosol. MAR08348, no gene assigned. MetaNetX MNXR100269. Closed in the default model.
- D-glucurono-6,3-lactone + 2 H2O + NAD+ -> D-glucarate + 3 H+ + NADH in the cytosol. MAR08349 (EC 1.2.1.3), encoded by ALDH3A2 or ALDH2 or ALDH1B1 or ALDH9A1 or ALDH7A1. KEGG R02957; MetaNetX MNXR100148, MNXR95753. Closed in the default model.

Genes: GLRX2, GLRX, RGN, ALDH3A2, ALDH2, ALDH1B1, ALDH9A1, ALDH7A1